P3_C11 (Mvgnu/glyclact): Phosphonate and phosphate metabolism
Organism: an organism or community that the file does not name
4 reactions and 1 gene.
The model file names no subsystems; reactions are grouped by the subsystem or pathway that their identifiers have in BiGG, VMH, KEGG or MetaCyc, so a group may be only a fragment of its pathway.

1. PPPM
   3 H+ + Phosphoenolpyruvate <-> 3-Phosphonopyruvate  (cytosol)

2. P3PCL
   3-Phosphonopyruvate <-> Phosphonoacetaldehyde + CO2 + 2 H+  (cytosol)

3. PHHL2
   Phosphonoacetaldehyde + H2O + H+ + NAD+ -> NADH + Phosphonoacetate  (cytosol)

4. PHHL
   H2O + Phosphonoacetate <-> Acetate + 3 H+ + Phosphate  (cytosol)
   Genes: FEBAMMCA_00144